Methionine and cysteine metabolism in Enterococcus faecalis ATCC 27275
Subsystem of AGORA2 Enterococcus faecalis ATCC 27275, a genome-scale metabolic model of Enterococcus faecalis ATCC 27275, version 2.01. It holds 19 reactions and 31 genes.

1. Methyltransferase (5MTHCYST), EC 2.1.1.-
   5 Methyltetrahydropteroyltri L glutamate + S-Adenosyl-L-homocysteine + proton <-> S-Adenosyl-L-methionine + Tetrahydropteroyltri L glutamate  (cytosol)
   Genes: WP_002355260.1

2. S-adenosyl-L-methionine:S-adenosyl-L-methionine 3-amino-3-carboxypropyltransferase (AMTH3A3CPT)
   3 S-Adenosyl-L-methionine <-> 3 5-Methylthioadenosine + 4 proton + Nicotianamine  (cytosol)
   Genes: UO9_RS11030 or WP_002358341.1

3. Adenosylhomocysteinase (AHC), EC 3.3.1.1
   S-Adenosyl-L-homocysteine + Water <-> Adenosine + L-homocysteine  (cytosol)
   Genes: UO9_RS17075 or WP_002360970.1

4. Cystathionine Beta-Synthase (CYSTS), EC 4.2.1.22
   L-homocysteine + L-serine -> L-cystathionine + Water  (cytosol)
   Genes: 1158675.3.1489_5.peg or 1158675.3.280_8.peg

5. Cystathionine G-Lyase (CYSTGL), EC 4.4.1.1
   L-cystathionine + Water -> 2-Oxobutanoate + L-cysteine + Ammonium  (cytosol)
   Genes: UO9_RS04935

6. O-succinylhomoserine lyase (elimination), reversible (SHSL4r), EC 4.2.99.9
   Water + O-Succinyl-L-homoserine <-> 2-Oxobutanoate + proton + Ammonium + Succinate  (cytosol)
   Genes: WP_002358342.1 or WP_002398526.1

7. O-succinylhomoserine lyase reversible (SHSL1r), EC 4.2.99.9
   L-cysteine + O-Succinyl-L-homoserine <-> L-cystathionine + proton + Succinate  (cytosol)
   Genes: WP_002358342.1 or WP_002398526.1

8. cystathionine b-lyase (CYSTL), EC 4.4.1.8
   L-cystathionine + Water -> L-homocysteine + Ammonium + Pyruvate  (cytosol)
   Genes: 1158675.3.2454_18.peg or 1158675.3.2849_18.peg

9. 3-sulfolactate bisulfite-lyase (SLBSL)
   3-Sulfolactate <-> proton + Pyruvate + Sulfite  (cytosol)
   Genes: WP_002358003.1 or UO9_RS09140

10. cysteine synthase (Thiosulfate) (CYSS3r), EC 2.5.1.47
   O-Acetyl-L-serine + Reduced thioredoxin + thiosulfate(2-) <-> Acetate + L-cysteine + proton + Sulfite + Oxidized thioredoxin  (cytosol)
   Genes: WP_002358341.1 or UO9_RS11030

11. Cysteine Desulfhydrase (CYSDS), EC 4.4.1.1
   L-cysteine + Water -> Hydrogen sulfide + Ammonium + Pyruvate  (cytosol)
   Genes: UO9_RS04935 or (UO9_RS17900 or UO9_RS15950)

12. cysteine synthase (CYSS), EC 2.5.1.47
   O-Acetyl-L-serine + Hydrogen sulfide -> Acetate + L-cysteine + proton  (cytosol)
   Genes: 1158675.3.1489_5.peg or 1158675.3.280_8.peg

13. L-methionine-S-oxide reductase, reversible (METSOXR1r), EC 1.8.4.13, 1.8.4.14
   L-Methionine Sulfoxide + Reduced thioredoxin <-> Water + L-methionine + Oxidized thioredoxin  (cytosol)
   Genes: UO9_RS11480

14. Methionine Adenosyltransferase (METAT), EC 2.5.1.6
   ATP + Water + L-methionine -> S-Adenosyl-L-methionine + hydrogenphosphate + Diphosphate  (cytosol)
   Genes: UO9_RS07115

15. S-adenosylhomocysteine nucleosidase reversible (AHCYSNS_r), EC 3.2.2.9
   S-Adenosyl-L-homocysteine + Water <-> Adenine + S-Ribosyl-L-homocysteine  (cytosol)
   Genes: UO9_RS15230 and UO9_RS15230

16. S-ribosylhomocysteine cleavage enzyme (RHCCE), EC 4.4.1.21
   S-Ribosyl-L-homocysteine -> 4,5-dihydroxy-2,3-pentanedione + L-homocysteine  (cytosol)
   Genes: UO9_RS09325 or WP_002357960.1

17. 3-Mercaptolactate:NAD+ Oxidoreductase (MCLOR), EC 1.1.1.27
   3-Mercaptolactate + Nicotinamide adenine dinucleotide <-> proton + 3-mercaptopyruvate + Nicotinamide adenine dinucleotide - reduced  (cytosol)
   Genes: WP_002358635.1 or UO9_RS06390 or UO9_RS04675 or WP_002356251.1

18. Serine acetyltransferase (EC 2.3.1.30) (SERATi)
   Acetyl-CoA + L-serine -> O-Acetyl-L-serine + Coenzyme A  (cytosol)
   Genes: 1158675.3.1111_3.peg or 1158675.3.83_1.peg

19. L-Serine Ammonia-Lyase Ec:4.3.1.17 (r0060)
   L-serine -> Ammonium + Pyruvate  (cytosol)
   Genes: (UO9_RS04135 or UO9_RS15360) and (UO9_RS04130 or UO9_RS15355)